TRUNC_070 (petemeng/metagenomics-best-practices): alkane biosynthesis I
Organism: an organism or community that the file does not name
4 reactions and 1 gene.

reaction | equation | compartment | EC | gene rule | PMID
myristate-[acyl-carrier-protein] ligase | ATP + ACP + Myristic acid -> H+ + AMP + PPi + Myristoyl-ACP | cytosol | 6.2.1.20 | TRUNC_070__k141_30242_2 | -
laurate-[acyl-carrier-protein] ligase | ATP + ACP + ddca -> H+ + AMP + PPi + Dodecanoyl-ACP | cytosol | 6.2.1.20 | TRUNC_070__k141_30242_2 | -
acyl-[acyl-carrier-protein] synthetase  (n-C10:0) | ATP + ACP + Decanoate -> H+ + AMP + PPi + Decanoyl-ACP | cytosol | 6.2.1.20 | TRUNC_070__k141_30242_2 | -
acyl-[acyl-carrier-protein] synthetase  (n-C8:0) | ATP + ACP + octanoate -> H+ + AMP + PPi + Octanoyl-ACP | cytosol | 6.2.1.20 | TRUNC_070__k141_30242_2 | -